Cobalamin transport and metabolism - Labrenzia sp. VG12
KEGG pathway labr04980
Organism: Labrenzia sp. VG12 (Prokaryotes > Bacteria > Alphaproteobacteria > Labrenzia)
Genes are placed on KEGG's reference pathway by orthology. The organism may not use every step.
Class: Organismal Systems > Digestive system

[Interactions and regulation (reference wiring, genes placed by orthology)]
- CHH27_19290 [MMAB] activates Cob(II)alamin by binding.
- Cobamide coenzyme activates CHH27_08895 [MUT]/CHH27_08900 [MUT].
- Cobamide coenzyme binds CHH27_08450 [MMAA]/CHH27_08950 [MMAA].
- CHH27_08450 [MMAA]/CHH27_08950 [MMAA] binds CHH27_08895 [MUT]/CHH27_08900 [MUT].

[Genes]
- CHH27_19290: ATP:cob(I)alamin adenosyltransferase [K00798; EC 2.5.1.17]
- CHH27_08450: methylmalonyl Co-A mutase-associated GTPase MeaB [K07588; EC 3.6.5.-]
- CHH27_08950: methylmalonyl Co-A mutase-associated GTPase MeaB [K07588; EC 3.6.5.-]
- CHH27_08895: methylmalonyl-CoA mutase [K01847; EC 5.4.99.2]
- CHH27_08900: methylmalonyl-CoA mutase [K01847; EC 5.4.99.2]
- CHH27_02570: methyltetrahydrofolate--corrinoid methyltransferase [K00548; EC 2.1.1.13]
- CHH27_04200: methionine synthase I [K00548; EC 2.1.1.13]
- CHH27_09190: methionine synthase [K00548; EC 2.1.1.13]
